Lactobacillus plantarum strain RI-165 (Tjmoutinho/Lactobacillus): Fructose and mannose metabolism
Organism: Lactiplantibacillus plantarum
7 reactions and 9 genes.
The model file names no subsystems; reactions are grouped by the subsystem or pathway that their identifiers have in BiGG, VMH, KEGG or MetaCyc, so a group may be only a fragment of its pathway.

1. D-sorbitol-6-phosphate:NAD 2-oxidoreductase, EC 1.1.1.140
   NAD + Sorbitol 6-phosphate ⇌ NADH + H+ + D-fructose-6-phosphate  (cytosol)
   Genes: 1590_._357_._peg_._1079 or 1590_._357_._peg_._1079

2. ATP:6-deoxy-L-galactose 1-phosphotransferase, EC 2.7.1.52
   ATP + L-Fucose ⇌ ADP + H+ + L-Fucose 1-phosphate  (cytosol)
   Genes: 1590_._357_._peg_._42

3. ATP:D-fructose 1-phosphotransferase, EC 2.7.1.3
   ATP + D-Fructose ⇌ ADP + H+ + D-fructose-1-phosphate  (cytosol)
   Genes: 1590_._357_._peg_._2077

4. ATP:D-fructose-1-phosphate 6-phosphotransferase, EC 2.7.1.56
   ATP + D-fructose-1-phosphate ⇌ ADP + H+ + D-fructose-1,6-bisphosphate  (cytosol)
   Genes: 1590_._357_._peg_._42 or 1590_._357_._peg_._983

5. D-Fructose 1-phosphate D-glyceraldehyde-3-phosphate-lyase, EC 4.1.2.13
   D-fructose-1-phosphate ⇌ Glycerone-phosphate + D-Glyceraldehyde  (cytosol)
   Genes: 1590_._357_._peg_._665

6. L-Rhamnulose-1-phosphate lactaldehyde-lyase, EC 4.1.2.19
   L-Rhamnulose 1-phosphate ⇌ Glycerone-phosphate + L-Lactaldehyde  (cytosol)
   Genes: 1590_._357_._peg_._1051 or 1590_._357_._peg_._2806

7. ATP:D-glyceraldehyde 3-phosphotransferase, EC 2.7.1.28
   ATP + D-Glyceraldehyde ⇌ ADP + H+ + Glyceraldehyde3-phosphate  (cytosol)
   Genes: 1590_._357_._peg_._1019 or 1590_._357_._peg_._2358

Genes: 1590_._357_._peg_._1019, 1590_._357_._peg_._2358, 1590_._357_._peg_._42, 1590_._357_._peg_._983, 1590_._357_._peg_._1079, 1590_._357_._peg_._2077, 1590_._357_._peg_._665, 1590_._357_._peg_._1051, 1590_._357_._peg_._2806